# Cardiolipin Biosynthesis CL(14:1(11Z)/16:0/16:1(9Z)/26:1(9Z)) (PW010014)

Organism: Saccharomyces cerevisiae S288C
Source: YMDB

## Proteins
Probable 1-acyl-sn-glycerol-3-phosphate acyltransferase (SLC1, YDL052C, P33333); Glycerol-3-phosphate O-acyltransferase 1 (GPT1, YBL011W, P32784); Glycerol-3-phosphate O-acyltransferase 2 (GPT2, YKR067W, P36148); Lysophospholipid acyltransferase (ALE1, YOR175C, Q08548); CDP-diacylglycerol--glycerol-3-phosphate 3-phosphatidyltransferase (PGS1, YCL004W, P25578); Phosphatidate cytidylyltransferase (CDS1, YBR029C, P38221); Cardiolipin synthase (CRD1, YDL142C, Q07560); Lipase 5 (TGL5, YOR081C, Q12043); Lipase 4 (TGL4, YKR089C, P36165); Phosphatidylglycerophosphatase GEP4, mitochondrial (GEP4, YHR100C, P38812); Taz1p (N1NWI7); Cld1p (N1P9W4); Mitochondrial distribution and morphology protein 35 (MDM35, YKL053C-A, O60200); Mitochondrial distribution and morphology protein 10 (MDM10, YAL010C, P18409); Maintenance of mitochondrial morphology protein 1 (MMM1, YLL006W, P41800); Mitochondrial distribution and morphology protein 34 (MDM34, YGL219C, P53083); Phosphatidate cytidylyltransferase, mitochondrial (TAM41, YGR046W, P53230); Protein UPS1, mitochondrial (UPS1, YLR193C, Q05776); Lysophosphatidic acid:oleoyl-CoA acyltransferase 1 (LOA1, YPR139C, Q06508); Mitochondrial distribution and morphology protein 12 (MDM12, YOL009C, Q92328)

## Metabolites
Coenzyme A; Glycerol 3-phosphate; Pyrophosphate; LPA(16:0/0:0); Cytidine triphosphate; Palmityl-CoA; Dihydroxyacetone phosphate; Cytidine monophosphate; NADPH; NADP; hexadec-2-enoyl-CoA; palmitoyl-CoA; hydron; water; phosphate; PA(16:0/16:1(9Z)); CL(14:1(11Z)/16:0/16:1(9Z)/26:1(9Z)); 1-MLCL(0:0/16:0/16:0/16:0); 2-MLCL(16:0/16:0/16:0/0:0); CDP-DG(14:1(11Z)/16:0); CDP-DG(16:1(9Z)/26:1(9Z)); PA(14:1(11Z)/16:0); PGP(14:1(11Z)/16:0); PG(14:1(11Z)/16:0); Glycerone phosphate

## Reactions of these enzymes among the pathway's metabolites
1. PA(14:1(11Z)/16:0) + Hydrogen Ion + Cytidine triphosphate => Pyrophosphate + CDP-DG(14:1(11Z)/16:0); enzyme: Phosphatidate cytidylyltransferase (CDS1), Phosphatidate cytidylyltransferase, mitochondrial (TAM41)
2. CDP-DG(14:1(11Z)/16:0) + Glycerol 3-phosphate => PGP(14:1(11Z)/16:0) + Hydrogen Ion + Cytidine monophosphate; enzyme: CDP-diacylglycerol--glycerol-3-phosphate 3-phosphatidyltransferase (PGS1)
3. PGP(14:1(11Z)/16:0) + Water => Phosphate + PG(14:1(11Z)/16:0); enzyme: Phosphatidylglycerophosphatase GEP4, mitochondrial (GEP4)
4. PG(14:1(11Z)/16:0) + CDP-DG(16:1(9Z)/26:1(9Z)) => Cytidine monophosphate + Hydrogen Ion + CL(14:1(11Z)/16:0/16:1(9Z)/26:1(9Z)); enzyme: Cardiolipin synthase (CRD1)
5. CL(14:1(11Z)/16:0/16:1(9Z)/26:1(9Z)) => 1-MLCL(0:0/16:0/16:0/16:0); enzyme: Cld1p (N1P9W4)
6. 2-MLCL(16:0/16:0/16:0/0:0) => CL(14:1(11Z)/16:0/16:1(9Z)/26:1(9Z)); enzyme: Taz1p (N1NWI7)